A KEGG organism pathway
Organism: Streptococcus iniae YSFST01-82 (Prokaryotes > Bacteria > Bacilli > Streptococcus)
Projected from a reference pathway through KEGG orthologs, so not all of it need apply to this organism.

Reaction sequence 1
(1) Carbamoyl phosphate + L-Ornithine => L-Citrulline. Carbamoyl phosphate + L-Ornithine <=> Orthophosphate + L-Citrulline (R01398, EC 2.1.3.3). Catalysed by ornithine carbamoyltransferase: SI82_09050, SI82_02815.
(2) L-Citrulline + L-Aspartate => N-(L-Arginino)succinate. ATP + L-Citrulline + L-Aspartate <=> AMP + Diphosphate + N-(L-Arginino)succinate (R01954, EC 6.3.4.5). Catalysed by argininosuccinate synthase: SI82_09220.
(3) N-(L-Arginino)succinate => L-Arginine + Fumarate. N-(L-Arginino)succinate <=> Fumarate + L-Arginine (R01086, EC 4.3.2.1). Catalysed by argininosuccinate lyase: SI82_09215.

Further reactions
  Ammonia => L-Glutamine. ATP + L-Glutamate + Ammonia <=> ADP + Orthophosphate + L-Glutamine (R00253, EC 6.3.1.2). Catalysed by glutamine synthetase: SI82_08960.
  Ammonia <=> Carbamoyl phosphate. ATP + Ammonia + HCO3- <=> ADP + Carbamoyl phosphate + H2O (R00150, EC 2.7.2.2). Catalysed by carbamate kinase: SI82_09045, SI82_02830.
  L-Glutamate <=> Ammonia. L-Glutamate + NADP+ + H2O <=> 2-Oxoglutarate + Ammonia + NADPH + H+ (R00248, EC 1.4.1.4). Catalysed by glutamate dehydrogenase (NADP+): SI82_05525.
  L-Arginine <=> L-Citrulline. L-Arginine + H2O <=> L-Citrulline + Ammonia (R00552, EC 3.5.3.6). Catalysed by arginine deiminase: SI82_02805.
  2-Oxoglutarate => L-Glutamate. L-Alanine + 2-Oxoglutarate <=> Pyruvate + L-Glutamate (R00258, EC 2.6.1.2). Catalysed by alanine-synthesizing transaminase: SI82_08455.

The pathway described above: Arginine biosynthesis - Streptococcus iniae YSFST01-82
KEGG pathway siz00220
Class: Metabolism > Amino acid metabolism

Modules complete in this genome
  Arginine biosynthesis, ornithine => arginine (M00844)
